28091.9 (emmamglass/ProbioticsAndWomensHealth): Purine metabolism
Organism: Neisseria weaveri
75 reactions and 70 genes.
The model file names no subsystems; reactions are grouped by the subsystem or pathway that their identifiers have in BiGG, VMH, KEGG or MetaCyc, so a group may be only a fragment of its pathway.
Gene identifiers with a prefix, such as syf:Synpcc7942_2454, appear to be sequence matches in KEGG and can belong to other species.

1. 1-(5'-Phosphoribosyl)-5-Amino-4-Imidazolecarboxamide:Pyrophosphate Phosphoribosyltransferase (rxn03039_c), EC 2.4.2.7
   5-Amino-4-imidazolecarboxyamide + PRPP => AICAR + PPi + H+  (cytosol)
   Genes: syf:Synpcc7942_2454 or nwe:SAMEA3174300_0254

2. 6-N-(1,2-Dicarboxyethyl)Amp Amp-Lyase (rxn35698_c), EC 4.3.2.2
   SAICAR <=> Fumarate + AICAR  (cytosol)
   Genes: nwe:SAMEA3174300_1829 or bhm:D558_2621

3. 6-N-(1,2-dicarboxyethyl)AMP AMP-lyase (rxn27708_c), EC 4.3.2.2
   Adenylosuccinate <=> AMP + Fumarate  (cytosol)
   Genes: nwe:SAMEA3174300_1829 or bhm:D558_2621

4. 10-Formyltetrahydrofolate:5'-phosphoribosyl-5-amino-4- (rxn27692_c), EC 2.1.2.3
   10-Formyltetrahydrofolate + AICAR <=> FAICAR + Tetrahydrofolate  (cytosol)
   Genes: nwe:SAMEA3174300_1569

5. Phosphoribosylglycinamide Formyltransferase (rxn32750_c), EC 2.1.2.2
   10-Formyltetrahydrofolate + GAR <=> H+ + Tetrahydrofolate + N-Formyl-GAR  (cytosol)
   Genes: nwe:SAMEA3174300_1058

6. Phosphoribosylformylglycinamidine Synthase (rxn32174_c), EC 6.3.5.3
   N-Formyl-GAR + H2O + ATP + L-Glutamine => ADP + Phosphate + L-Glutamate + H+ + 5'-Phosphoribosylformylglycinamidine  (cytosol)
   Genes: nwe:SAMEA3174300_0642

7. Phosphoribosylformylglycinamidine Cyclo-Ligase (rxn32851_c), EC 6.3.3.1
   5'-Phosphoribosylformylglycinamidine + ATP <=> AIR + ADP + Phosphate + H+  (cytosol)
   Genes: nci:NCTC10296_01690

8. 5-Amino-1-(5-Phospho-D-Ribosyl)Imidazole:Carbon-Dioxide Ligase (Adp-Forming) (rxn05114_c), EC 6.3.4.18
   ATP + H2CO3 + AIR => 5-phosphoribosyl-5-carboxyaminoimidazole + ADP + Phosphate + 2 H+  (cytosol)
   Genes: nwe:SAMEA3174300_0940

9. IMP 1,2-hydrolase (decyclizing) (rxn30710_c), EC 2.1.2.3, 3.5.4.10
   FAICAR => H2O + IMP  (cytosol)
   Genes: nwe:SAMEA3174300_1569

10. IMP dehydrogenase (rxn27944_c), EC 1.1.1.205
   H2O + NAD + IMP <=> NADH + H+ + XMP  (cytosol)
   Genes: nwe:SAMEA3174300_1025 or afri:E3E15_02410

11. Gmp Synthetase (rxn27919_c), EC 6.3.4.1, 6.3.5.2
   ATP + NH3 + XMP => PPi + AMP + 3 H+ + GMP  (cytosol)
   Genes: nwe:SAMEA3174300_0499

12. 5'-AMP nucleotidase (rxn30908_c), EC 3.1.3.5
   H2O + GMP <=> Guanosine + Phosphate  (cytosol)
   Genes: bana:BARAN1_0251 or vim:GWK91_15975 or nwe:SAMEA3174300_0328 or mdv:C5Q96_06450 or acel:acsn021_34180

13. Guanosine ribohydrolase (rxn15229_c), EC 3.2.2.1
   H2O + Guanosine <=> Guanine + beta-D-Ribofuranose  (cytosol)
   Genes: nwe:SAMEA3174300_0853

14. Diphosphate 5-Phospho-Alpha-D-Ribosyltransferase (rxn32386_c), EC 2.4.2.22, 2.4.2.7, 2.4.2.8
   Guanine + PRPP => GMP + PPi + H+  (cytosol)
   Genes: syf:Synpcc7942_2454 or phx:KGNDJEFE_00594 or nwe:SAMEA3174300_1404 or nwe:SAMEA3174300_0254

15. Guanylate Kinase (rxn32176_c), EC 2.7.4.8
   ATP + H+ + GMP <=> ADP + GDP  (cytosol)
   Genes: btg:BTB_502p06140 or nwe:SAMEA3174300_0253

16. Inosinase (rxn37600_c), EC 3.2.2.1, 3.2.2.2
   H2O + Inosine <=> HYXN + beta-D-Ribofuranose  (cytosol)
   Genes: nwe:SAMEA3174300_0853

17. Hypoxanthine Phosphoribosyltransferase (rxn32969_c), EC 2.4.2.8
   HYXN + PRPP => IMP + PPi + H+  (cytosol)
   Genes: phx:KGNDJEFE_00594 or nwe:SAMEA3174300_1404

18. 5'-AMP nucleotidase (rxn30907_c), EC 3.1.3.5, 3.1.3.99
   H2O + IMP <=> Inosine + Phosphate  (cytosol)
   Genes: bana:BARAN1_0251 or vim:GWK91_15975 or nwe:SAMEA3174300_0328 or mdv:C5Q96_06450 or acel:acsn021_34180

19. ADENYLOSUCCINATE-SYNTHASE-RXN (rxn27686_c), EC 6.3.4.4
   GTP + L-Aspartate + IMP => Phosphate + GDP + 2 H+ + Adenylosuccinate  (cytosol)
   Genes: nwe:SAMEA3174300_0589

20. Adenine aminohydrolase (rxn00926_c), EC 3.5.4.2
   H2O + H+ + Adenine <=> NH3 + HYXN  (cytosol)
   Genes: acin:CBP34_04590

21. N-Ribosyladenine Ribohydrolase (rxn37586_c), EC 3.2.2.1, 3.2.2.7
   H2O + Adenosine <=> Adenine + beta-D-Ribofuranose  (cytosol)
   Genes: nwe:SAMEA3174300_0853

22. ADENPRIBOSYLTRAN-RXN (rxn38024_c), EC 2.4.2.7, 2.4.2.8
   Adenine + PRPP => AMP + PPi + H+  (cytosol)
   Genes: syf:Synpcc7942_2454 or phx:KGNDJEFE_00594 or nwe:SAMEA3174300_1404 or nwe:SAMEA3174300_0254

23. Amp Phosphoribohydrolase (rxn15018_c), EC 3.2.2.4
   H2O + AMP <=> alpha-D-Ribose 5-phosphate + Adenine  (cytosol)
   Genes: ebt:EBL_c08290 or mec:Q7C_2179

24. GMP synthase (rxn38134_c), EC 6.3.5.2
   H2O + ATP + L-Glutamine + XMP => PPi + AMP + L-Glutamate + 3 H+ + GMP  (cytosol)
   Genes: nwe:SAMEA3174300_0499

25. Xanthosine 5'-Phosphate Phosphohydrolase (rxn33762_c), EC 3.1.3.5
   H2O + XMP => Xanthosine + Phosphate  (cytosol)
   Genes: bana:BARAN1_0251 or vim:GWK91_15975 or nwe:SAMEA3174300_0328 or mdv:C5Q96_06450 or acel:acsn021_34180

26. RXN0-363 (rxn32246_c), EC 3.2.2.1, 3.2.2.8
   H2O + Xanthosine <=> D-Ribose + XAN  (cytosol)
   Genes: nwe:SAMEA3174300_0853

27. Xmp:Pyrophosphate Phosphoribosyltransferase (rxn33365_c), EC 2.4.2.22, 2.4.2.8
   XAN + PRPP => PPi + H+ + XMP  (cytosol)
   Genes: phx:KGNDJEFE_00594 or nwe:SAMEA3174300_1404

28. 3.6.4.9-RXN (rxn38233_c), EC 3.6.1.15, 3.6.1.3, 3.6.1.5
   H2O + ATP => ADP + Phosphate + H+  (cytosol)
   Genes: nwe:SAMEA3174300_0116 or dein:DAAJ005_10710 or nwe:SAMEA3174300_0648 or gps:C427_1952

29. Adenylate Cyclase, Nucleus (rxn35429_c), EC 4.6.1.1
   ATP => cAMP + PPi + H+  (cytosol)
   Genes: nwe:SAMEA3174300_1788 or pser:ABRG53_0221 or oac:Oscil6304_5106 or metu:GNH96_15220 or lep:Lepto7376_4199 or ter:Tery_3412 or lfs:HFV01_24045

30. Guanylate Cyclase, Nucleus (rxn35443_c), EC 4.6.1.1, 4.6.1.2
   GTP => cGMP + PPi + H+  (cytosol)
   Genes: nwe:SAMEA3174300_1788 or pser:ABRG53_0221 or oac:Oscil6304_5106 or metu:GNH96_15220 or lep:Lepto7376_4199 or ter:Tery_3412 or lfs:HFV01_24045

31. P1,P4-Bis(5'-nucleosyl)-tetraphosphate nucleotidohydrolase (rxn02020_c), EC 3.6.1.17
   XppppX + H2O => XMP + XTP + H+  (cytosol)
   Genes: ttn:TTX_1445

32. XTP pyrophosphohydrolase (rxn01962_c), EC 3.6.1.-, 3.6.1.19, 3.6.1.66
   XTP + H2O => PPi + 2 H+ + XMP  (cytosol)
   Genes: nwe:SAMEA3174300_1216 or gct:GC56T3_0826

33. Bis(5'-Nucleosyl)-Tetraphosphatase (Asymmetrical) (rxn32324_c), EC 3.6.1.17
   GppppG + H2O => GTP + H+ + GMP  (cytosol)
   Genes: ttn:TTX_1445

34. Glutamine Ribosylpyrophosphate 5-Phosphate Amidotransferase (rxn28100_c), EC 2.4.2.14
   H2O + L-Glutamine + PRPP => 5-Phosphoribosylamine + PPi + L-Glutamate + H+  (cytosol)
   Genes: meye:TL18_04150 or nwe:SAMEA3174300_0407

35. Phosphoribosylglycinamide Synthetase (rxn27916_c), EC 6.3.4.13
   ATP + Glycine + 5-Phosphoribosylamine => GAR + ADP + Phosphate + H+  (cytosol)
   Genes: nwe:SAMEA3174300_1754

36. Sulfate Adenylyltransferase (rxn33490_c), EC 2.7.7.4
   APS + PPi => Sulfate + ATP  (cytosol)
   Genes: beba:BWI17_13300 or pmob:HG718_01310 or ahu:A6A40_03165 or sno:Snov_3279 or chel:AL346_24295 or mee:DA075_27050 or rpe:RPE_1761

37. Adenylylsulfate Kinase (rxn27688_c), EC 2.7.1.25
   ATP + APS <=> 3-phosphoadenylylsulfate + ADP + H+  (cytosol)
   Genes: pmob:HG718_01310 or ahu:A6A40_03165 or sno:Snov_3279 or chel:AL346_24295 or rpe:RPE_1761

38. Phosphoribosylaminoimidazole-Succinocarboxamide Synthetase (rxn37546_c), EC 6.3.2.6
   5'-Phosphoribosyl-4-carboxy-5-aminoimidazole + ATP + L-Aspartate => ADP + Phosphate + 2 H+ + SAICAR  (cytosol)
   Genes: nwe:SAMEA3174300_0240

39. Gtp Diphosphokinase (rxn33193_c), EC 2.7.6.5
   ATP + GTP <=> Guanosine 5'-triphosphate,3'-diphosphate + AMP + 2 H+  (cytosol)
   Genes: nwe:SAMEA3174300_0251 or nwe:SAMEA3174300_1120

40. Guanosine-5'-Triphosphate,3'-Diphosphate Pyrophosphatase (rxn33412_c), EC 3.6.1.11, 3.6.1.40
   H2O + Guanosine 5'-triphosphate,3'-diphosphate => Phosphate + H+ + Guanosine 3',5'-bis(diphosphate)  (cytosol)
   Genes: tid:Thein_0147 or tav:G4V39_10830 or nwe:SAMEA3174300_0396

41. Guanosine-3',5'-bis(diphosphate) 3'-pyrophosphohydrolase (rxn33062_c), EC 3.1.7.2
   Guanosine 3',5'-bis(diphosphate) + H2O => GDP + PPi  (cytosol)
   Genes: nwe:SAMEA3174300_0251

42. 5-carboxyamino-1-(5-phospho-D-ribosyl)imidazole carboxymutase (rxn05115_c), EC 5.4.99.18
   5'-Phosphoribosyl-4-carboxy-5-aminoimidazole => 5-phosphoribosyl-5-carboxyaminoimidazole + H+  (cytosol)
   Genes: nwe:SAMEA3174300_1008

43. 2'-Deoxyguanosine 5'-diphosphate:oxidized-thioredoxin (rxn30429_c), EC 1.17.4.1
   GDP + trdrd <=> dGDP + H2O + trdox  (cytosol)
   Genes: sagu:CDO87_13670 or nwe:SAMEA3174300_0603 or nwe:SAMEA3174300_0601

44. Dgdp Phosphotransferase (rxn33383_c), EC 2.7.4.6
   ATP + dGDP <=> ADP + dGTP  (cytosol)
   Genes: nwe:SAMEA3174300_0364

45. 2'-Deoxyguanosine 5'-triphosphate diphosphohydrolase (rxn32974_c), EC 3.6.1.-, 3.6.1.19
   dGTP + H2O => PPi + 2 H+ + dGMP  (cytosol)
   Genes: nwe:SAMEA3174300_1216 or gct:GC56T3_0826

46. ATP:deoxyguanosine 5'-phosphotransferase (rxn01444_c), EC 2.7.1.113
   Deoxyguanosine + ATP <=> dGMP + ADP + H+  (cytosol)
   Genes: nwe:SAMEA3174300_0921

47. 2'-Deoxyguanosine 5'-monophosphate phosphohydrolase (rxn32378_c), EC 3.1.3.5
   H2O + dGMP => Phosphate + Deoxyguanosine  (cytosol)
   Genes: bana:BARAN1_0251 or vim:GWK91_15975 or nwe:SAMEA3174300_0328 or mdv:C5Q96_06450 or acel:acsn021_34180

48. dGTP triphosphohydrolase (rxn01352_c), EC 3.1.5.1
   H2O + dGTP <=> Deoxyguanosine + H+ + Triphosphate  (cytosol)
   Genes: nwe:SAMEA3174300_0424

49. Dgmp Phosphotransferase (rxn32939_c), EC 2.7.4.12, 2.7.4.8
   ATP + H+ + dGMP <=> ADP + dGDP  (cytosol)
   Genes: btg:BTB_502p06140 or nwe:SAMEA3174300_0253

50. dATP:pyruvate O2-phosphotransferase (rxn35430_c), EC 2.7.1.40
   Phosphoenolpyruvate + H+ + dGDP <=> Pyruvate + dGTP  (cytosol)
   Genes: nwe:SAMEA3174300_1637

51. GTP:pyruvate 2-O-phosphotransferase (rxn35442_c), EC 2.7.1.40
   GDP + Phosphoenolpyruvate + H+ <=> Pyruvate + GTP  (cytosol)
   Genes: nwe:SAMEA3174300_1637

52. dATP:pyruvate 2-O-phosphotransferase (rxn35439_c), EC 2.7.1.40
   Phosphoenolpyruvate + H+ + dADP <=> Pyruvate + dATP  (cytosol)
   Genes: nwe:SAMEA3174300_1637

53. Dadp Phosphotransferase (rxn31847_c), EC 2.7.4.6
   ATP + dADP <=> dATP + ADP  (cytosol)
   Genes: nwe:SAMEA3174300_0364

54. 2'-Deoxyadenosine 5'-diphosphate:oxidized-thioredoxin (rxn30428_c), EC 1.17.4.1
   ADP + trdrd <=> dADP + H2O + trdox  (cytosol)
   Genes: sagu:CDO87_13670 or nwe:SAMEA3174300_0603 or nwe:SAMEA3174300_0601

55. Atp:Damp Phosphotransferase (rxn32473_c), EC 2.7.4.11, 2.7.4.3
   ATP + H+ + dAMP <=> ADP + dADP  (cytosol)
   Genes: nwe:SAMEA3174300_1264

56. 5'-Nucleotidase (rxn31973_c), EC 3.1.3.5
   H2O + AMP => Adenosine + Phosphate  (cytosol)
   Genes: bana:BARAN1_0251 or vim:GWK91_15975 or nwe:SAMEA3174300_0328 or mdv:C5Q96_06450 or acel:acsn021_34180

57. 2'-Deoxyadenosine 5'-monophosphate phosphohydrolase (rxn33474_c), EC 3.1.3.5
   dAMP + H2O => Deoxyadenosine + Phosphate  (cytosol)
   Genes: bana:BARAN1_0251 or vim:GWK91_15975 or nwe:SAMEA3174300_0328 or mdv:C5Q96_06450 or acel:acsn021_34180

58. 2',3'-Cyclic GMP 3'-nucleotidohydrolase (rxn19339_c), EC 3.1.4.16
   2',3'-Cyclic GMP + H2O <=> Gp + H+  (cytosol)
   Genes: vim:GWK91_15975

59. 3'-nucleotidase (GMP) (rxn17765_c), EC 3.1.3.6
   H2O + Gp => Phosphate + Guanosine  (cytosol)
   Genes: vim:GWK91_15975

60. 2',3'-Cyclic AMP 3'-nucleotidohydrolase (rxn19338_c), EC 3.1.4.16
   2',3'-Cyclic AMP + H2O <=> 3'-AMP + H+  (cytosol)
   Genes: vim:GWK91_15975

61. 3'-Adenosine monophosphate phosphohydrolase (rxn17763_c), EC 3.1.3.6
   H2O + 3'-AMP => Phosphate + Adenosine  (cytosol)
   Genes: vim:GWK91_15975

62. Adp-Ribose Pyrophosphatase (rxn28560_c), EC 3.6.1.-, 3.6.1.13, 3.6.1.21
   ADPribose + H2O => AMP + 2 H+ + ribose-5-phosphate  (cytosol)
   Genes: nwe:SAMEA3174300_0862

63. GTP diphosphohydrolase (diphosphate-forming) (rxn33568_c), EC 3.6.1.19, 3.6.1.8
   H2O + GTP => PPi + 2 H+ + GMP  (cytosol)
   Genes: nwe:SAMEA3174300_1216 or gct:GC56T3_0826

64. ATP:IDP phosphotransferase (rxn33573_c), EC 2.7.4.6
   IDP + ATP <=> ADP + ITP  (cytosol)
   Genes: nwe:SAMEA3174300_0364

65. Inosine 5'-triphosphate pyrophosphohydrolase (rxn32148_c), EC 3.6.1.-, 3.6.1.19, 3.6.1.8
   ITP + H2O => PPi + 2 H+ + IMP  (cytosol)
   Genes: nwe:SAMEA3174300_1216 or gct:GC56T3_0826

66. ATP:ADP phosphatransferase (rxn14393_c)
   =>
   Genes: nwe:SAMEA3174300_0364 Closed in the default model.

67. Gdp Phosphotransferase (rxn33024_c), EC 2.7.4.6
   ATP + GDP <=> ADP + GTP  (cytosol)
   Genes: nwe:SAMEA3174300_0364

68. Atp:Didp Phosphotransferase (rxn02517_c), EC 2.7.4.6
   dIDP + ATP <=> dITP + ADP  (cytosol)
   Genes: nwe:SAMEA3174300_0364

69. 2'-Deoxyinosine-5'-triphosphate pyrophosphohydrolase (rxn02518_c), EC 3.6.1.-, 3.6.1.19
   dITP + H2O => dIMP + PPi + 2 H+  (cytosol)
   Genes: nwe:SAMEA3174300_1216 or gct:GC56T3_0826

70. Adenylokinase (rxn27685_c), EC 2.7.4.3
   ATP + AMP + H+ <=> 2 ADP  (cytosol)
   Genes: nwe:SAMEA3174300_1264

71. Urate,Nadh:Oxygen Oxidoreductase (5-Hydroxyisourate Forming) (rxn16356_c), EC 1.14.13.113
   Urate + NADH + O2 + H+ => 5-Hydroxyisourate + H2O + NAD  (cytosol)
   Genes: kgy:EHF36_08190

72. APS:ATP adenylyltransferase (rxn35431_c), EC 2.7.7.53
   ATP + APS => Sulfate + H+ + AppppA  (cytosol)
   Genes: pfi:PFC_04760

73. P1,P4-Bis(5'-Adenosyl)-Tetraphosphate Adenylohydrolase (rxn00133_c), EC 3.6.1.17, 3.6.1.61
   AppppA + H2O <=> ATP + AMP + H+  (cytosol)
   Genes: ttn:TTX_1445

74. Bis(5'-Nucleosyl)-Tetraphosphatase (Symmetrical) (rxn35438_c), EC 3.6.1.41
   H2O + AppppA <=> 2 ADP  (cytosol)
   Genes: cari:FNU76_08260 or nwe:SAMEA3174300_1220

75. ADP:ATP adenylyltransferase (rxn35428_c), EC 2.7.7.53
   ATP + ADP => Phosphate + H+ + AppppA  (cytosol)
   Genes: pfi:PFC_04760

Genes: syf:Synpcc7942_2454, phx:KGNDJEFE_00594, nwe:SAMEA3174300_1404, nwe:SAMEA3174300_0254, nwe:SAMEA3174300_0116, dein:DAAJ005_10710, nwe:SAMEA3174300_0648, gps:C427_1952, nwe:SAMEA3174300_1788, pser:ABRG53_0221, oac:Oscil6304_5106, metu:GNH96_15220, lep:Lepto7376_4199, ter:Tery_3412, lfs:HFV01_24045, nwe:SAMEA3174300_0921, nwe:SAMEA3174300_1829, bhm:D558_2621, ttn:TTX_1445, meye:TL18_04150, nwe:SAMEA3174300_0407, beba:BWI17_13300, pmob:HG718_01310, ahu:A6A40_03165, sno:Snov_3279, chel:AL346_24295, mee:DA075_27050, rpe:RPE_1761, nwe:SAMEA3174300_0499, nwe:SAMEA3174300_1754, nwe:SAMEA3174300_0240, nwe:SAMEA3174300_1025, afri:E3E15_02410, nwe:SAMEA3174300_0251, nwe:SAMEA3174300_1120, nci:NCTC10296_01690, tid:Thein_0147, tav:G4V39_10830, nwe:SAMEA3174300_0396, cari:FNU76_08260, nwe:SAMEA3174300_1220, nwe:SAMEA3174300_1008, sagu:CDO87_13670, nwe:SAMEA3174300_0603, nwe:SAMEA3174300_0601, nwe:SAMEA3174300_0642, acin:CBP34_04590, bana:BARAN1_0251, vim:GWK91_15975, nwe:SAMEA3174300_0328, mdv:C5Q96_06450, acel:acsn021_34180, nwe:SAMEA3174300_0940, nwe:SAMEA3174300_1569, nwe:SAMEA3174300_0862, nwe:SAMEA3174300_1216, gct:GC56T3_0826, nwe:SAMEA3174300_0364, nwe:SAMEA3174300_1264, ebt:EBL_c08290, mec:Q7C_2179, nwe:SAMEA3174300_0424, btg:BTB_502p06140, nwe:SAMEA3174300_0253, nwe:SAMEA3174300_1637, kgy:EHF36_08190, nwe:SAMEA3174300_1058, nwe:SAMEA3174300_0853, nwe:SAMEA3174300_0589, pfi:PFC_04760